A KEGG organism pathway
Organism: Mesorhizobium sp. 8 (Prokaryotes > Bacteria > Alphaproteobacteria > Mesorhizobium)
The steps and any description are KEGG's general ones. This genome's genes are matched to them by orthology.
Only part of this genome's gene assignments is listed here.

Reactions
* 1-Hydroxymethylnaphthalene => 1-Naphthaldehyde. 1-Hydroxymethylnaphthalene + NAD+ <=> 1-Naphthaldehyde + NADH + H+ (R06917, EC 1.1.1.1). Catalysed by S-(hydroxymethyl)glutathione dehydrogenase / alcohol dehydrogenase: FGU64_02290.
* (2-Naphthyl)methanol => 2-Naphthaldehyde. (2-Naphthyl)methanol + NAD+ <=> 2-Naphthaldehyde + NADH + H+ (R06927, EC 1.1.1.1). Catalysed by S-(hydroxymethyl)glutathione dehydrogenase / alcohol dehydrogenase: FGU64_02290.

The pathway described above: Naphthalene degradation - Mesorhizobium sp. 8
KEGG pathway mesr00626
Class: Metabolism > Xenobiotics biodegradation and metabolism
